GCF_009874145.1 (pascalaldo/bigg_models_data): Lysine biosynthesis
Organism: an organism or community that the file does not name
4 reactions and 3 genes.
The model file names no subsystems; reactions are grouped by the subsystem or pathway that their identifiers have in BiGG, VMH, KEGG or MetaCyc, so a group may be only a fragment of its pathway.

1. Dihydrodipicolinate reductase (NADH) reversible, EC 1.3.1.26
   2,3-Dihydrodipicolinate + H+ + NADH -> NAD+ + 2,3,4,5-Tetrahydrodipicolinate  (cytosol)
   Genes: CLOINNGCF_009874145_01160
   MetaNetX MNXR134417

2. L-2,3,4,5-tetrahydrodipicolinate N2-acetyltransferase, EC 2.3.1.-, 2.3.1.89
   Acetyl-CoA + H2O + 2,3,4,5-Tetrahydrodipicolinate <-> CoA + N-Acetyl-L-2-amino-6-oxopimelate  (cytosol)
   Genes: CLOINNGCF_009874145_01155
   Rhea 13085, 13086; KEGG R04364; MetaNetX MNXR95864

3. E N-acetyl-L,L-diaminopimelate aminotransferase, EC 2.6.1.-
   L-Glutamate + N-Acetyl-L-2-amino-6-oxopimelate <-> 2-Oxoglutarate + N6-Acetyl-LL-2,6-diaminoheptanedioate  (cytosol)
   Rhea 25315, 25316; KEGG R04467; MetaNetX MNXR95434

4. N-acetyl-L,L-diaminopimelate deacetylase, EC 3.5.1.47
   H2O + N6-Acetyl-LL-2,6-diaminoheptanedioate <-> LL-2,6-Diaminoheptanedioate + Acetate  (cytosol)
   Genes: CLOINNGCF_009874145_01185
   Rhea 20405, 20406; KEGG R02733; MetaNetX MNXR97140